One subsystem of . (ModelSEED/MicrobiomeNotebooks), a genome-scale metabolic model of Desulfovibrio piger ATCC 29098: 6 reactions and 10 genes.
The model file names no subsystems; reactions are grouped by the subsystem or pathway that their identifiers have in BiGG, VMH, KEGG or MetaCyc, so a group may be only a fragment of its pathway.

1. rxn03397_c0, EC 2.1.1.201
   S-Adenosyl-L-methionine + 2-Octaprenyl-6-methoxy-1,4-benzoquinone => S-Adenosyl-homocysteine + H+ + 2-Octaprenyl-3-methyl-6-methoxy-1,4-benzoquinone  (cytosol)
   Genes: OLCEDN_12675

2. L-Tyrosine:2-oxoglutarate aminotransferase, EC 2.6.1.1, 2.6.1.5, 2.6.1.57
   2-Oxoglutarate + L-Tyrosine <=> L-Glutamate + p-hydroxyphenylpyruvate  (cytosol)
   Genes: OLCEDN_00790 or OLCEDN_05730 or OLCEDN_11470 or OLCEDN_11900 or OLCEDN_11900 or OLCEDN_00200

3. futalosine ribohydrolase, EC 3.2.2.26
   H2O + Futalosine <=> HYXN + Dehypoxanthine futalosine  (cytosol)
   Genes: OLCEDN_12665

4. dehypoxanthine futalosine:S-adenosyl-L-methionine oxidoreductase (cyclizing), EC 1.21.98.1, 1.21.99.2
   S-Adenosyl-L-methionine + Dehypoxanthine futalosine => L-Methionine + H+ + 5'-Deoxyadenosine + Cyclic de-hypoxanthine futalosine  (cytosol)
   Genes: OLCEDN_07830

5. chorismate hydro-lyase (3-[(1-carboxyvinyl)oxy]benzoate-forming), EC 4.2.1.151
   Chorismate => H2O + 3-[(1-Carboxyethenyl)oxy]benzoic acid  (cytosol)
   Genes: OLCEDN_07845

6. S-adenosyl-L-methionine:3-[(1-carboxyvinyl)-oxy]benzoate adenosyltransferase (bicarbonate-hydrolysing, 6-amino-6-deoxyfutalosine-forming), EC 2.5.1.120
   H2O + S-Adenosyl-L-methionine + 3-[(1-Carboxyethenyl)oxy]benzoic acid => L-Methionine + H+ + H2CO3 + 3-{3-[(2R,3S,4R,5R)-5-(6-amino-9H-purin-9-yl)-3,4-dihydroxytetrahydrofuran-2-yl]propanoyl}benzoate  (cytosol)
   Genes: OLCEDN_07825

Genes: OLCEDN_12675, OLCEDN_00790, OLCEDN_05730, OLCEDN_11470, OLCEDN_11900, OLCEDN_00200, OLCEDN_12665, OLCEDN_07845, OLCEDN_07830, OLCEDN_07825

Subsystem: Ubiquinone and other terpenoid-quinone biosynthesis